Lysine biosynthesis in an organism or community that the file does not name
Subsystem of SRR9206118.asm1 (Gibbons-Lab/2021_microbiome_course_data), a genome-scale metabolic model of an organism or community that the file does not name. It holds 5 reactions and 4 genes.
The model file names no subsystems; reactions are grouped by the subsystem or pathway that their identifiers have in BiGG, VMH, KEGG or MetaCyc, so a group may be only a fragment of its pathway.

reaction | equation | compartment | EC | gene rule | PMID
DHDPRx_r: Dihydrodipicolinate reductase (NADH) reversible | 2,3-Dihydrodipicolinate + H+ + NADH => NAD+ + 2,3,4,5-Tetrahydrodipicolinate | cytosol | 1.3.1.26 | k141_17_20 | -
THPAT: L-2,3,4,5-tetrahydrodipicolinate N2-acetyltransferase | Acetyl-CoA + H2O + 2,3,4,5-Tetrahydrodipicolinate <=> CoA + N-Acetyl-L-2-amino-6-oxopimelate | cytosol | 2.3.1.-, 2.3.1.89 | k141_150_19 | -
ADAPAT: E N-acetyl-L,L-diaminopimelate aminotransferase | L-Glutamate + N-Acetyl-L-2-amino-6-oxopimelate <=> 2-Oxoglutarate + N6-Acetyl-LL-2,6-diaminoheptanedioate | cytosol | 2.6.1.- | k141_35_75 | -
AACT | Acetyl-CoA + 2-Oxoglutarate + H2O + 2 H+ <=> CoA + 2 Hydroxybutane 1 2 4 tricarboxylate C7H7O7 | cytosol | - | k141_104_57 | -
HICITD | Homoisocitrate C7H7O7 + NAD+ <=> 2 Oxoadipate + CO2 + 3 H+ + NADH | cytosol | - | k141_104_57 | -

Genes: k141_104_57, k141_35_75, k141_17_20, k141_150_19